KBase model GCF_000072485.1: Valine, leucine and isoleucine biosynthesis
Organism: Stenotrophomonas maltophilia K279a
9 reactions and 7 genes.
The model file names no subsystems; reactions are grouped by the subsystem or pathway that their identifiers have in BiGG, VMH, KEGG or MetaCyc, so a group may be only a fragment of its pathway.

1. acetyl-CoA:3-methyl-2-oxobutanoate C-acetyltransferase (thioester-hydrolysing, carboxymethyl-forming), EC 2.3.3.13, 4.1.3.12
   H2O + Acetyl-CoA + 3-Methyl-2-oxobutanoate => CoA + H+ + 2-Isopropylmalate  (cytosol)
   Genes: SMLT_RS18665

2. 2-Isopropylmalate hydro-lyase, EC 4.2.1.33
   2-Isopropylmalate <=> H2O + 2-Isopropylmaleate  (cytosol)
   Genes: SMLT_RS18680 or SMLT_RS18675 or (SMLT_RS18680 and SMLT_RS18675)

3. 3-Isopropylmalate hydro-lyase, EC 4.2.1.33
   3-Isopropylmalate <=> H2O + 2-Isopropylmaleate  (cytosol)
   Genes: SMLT_RS18680 or SMLT_RS18675 or (SMLT_RS18680 and SMLT_RS18675)

4. (S)-2-Aceto-2-hydroxybutanoate:NADP+ oxidoreductase (isomerizing), EC 1.1.1.86, 5.4.99.3
   2-Aceto-2-hydroxybutanoate <=> (R)-3-Hydroxy-3-methyl-2-oxopentanoate  (cytosol)
   Genes: SMLT_RS18645

5. (R)-2,3-Dihydroxy-3-methylpentanoate:NADP+ oxidoreductase (isomerizing), EC 1.1.1.86
   NADP + 2,3-Dihydroxy-3-methylvalerate <=> NADPH + H+ + (R)-3-Hydroxy-3-methyl-2-oxopentanoate  (cytosol)
   Genes: SMLT_RS18645

6. 3-Isopropylmalate:NAD+ oxidoreductase, EC 1.1.1.85
   NAD + 3-Isopropylmalate <=> NADH + H+ + 2-isopropyl-3-oxosuccinate  (cytosol)
   Genes: SMLT_RS18685

7. L-Isoleucine:NAD+ oxidoreductase(deaminating), EC 1.4.1.9
   H2O + NAD + L-Isoleucine <=> NADH + NH3 + H+ + 3MOP  (cytosol)
   Genes: SMLT_RS16785

8. (R)-2,3-Dihydroxy-3-methylpentanoate hydro-lyase, EC 4.2.1.9
   2,3-Dihydroxy-3-methylvalerate => H2O + 3MOP  (cytosol)
   Genes: SMLT_RS21270

9. (R)-2,3-Dihydroxy-3-methylbutanoate:NADP+ oxidoreductase (isomerizing), EC 1.1.1.86
   NADP + 2,3-Dihydroxy-isovalerate <=> NADPH + H+ + 2-Oxo-3-hydroxyisovalerate  (cytosol)
   Genes: SMLT_RS18645